# Purine metabolism - Bordetella sp. J329
KEGG pathway boj00230
Organism: Bordetella sp. J329 (Prokaryotes > Bacteria > Betaproteobacteria > Bordetella)
Genes are placed on KEGG's reference pathway by orthology. The organism may not use every step.
Class: Metabolism > Nucleotide metabolism

[De novo purine biosynthesis, PRPP + glutamine => IMP (module M00048, complete in this genome)]
1. 5-Phospho-alpha-D-ribose 1-diphosphate + L-Glutamine => 5-Phosphoribosylamine. 5-Phosphoribosylamine + Diphosphate + L-Glutamate <=> L-Glutamine + 5-Phospho-alpha-D-ribose 1-diphosphate + H2O (R01072, EC 2.4.2.14). Catalysed by amidophosphoribosyltransferase: CBF45_08625.
2. 5-Phosphoribosylamine => 5'-Phosphoribosylglycinamide. ATP + 5-Phosphoribosylamine + Glycine <=> ADP + Orthophosphate + 5'-Phosphoribosylglycinamide (R04144, EC 6.3.4.13). Catalysed by phosphoribosylamine---glycine ligase: CBF45_04610.
3. 5'-Phosphoribosylglycinamide => 5'-Phosphoribosyl-N-formylglycinamide. 10-Formyltetrahydrofolate + 5'-Phosphoribosylglycinamide <=> Tetrahydrofolate + 5'-Phosphoribosyl-N-formylglycinamide (R04325, EC 2.1.2.2). Catalysed by phosphoribosylglycinamide formyltransferase 1: CBF45_07235. Alternatively: Formate + ATP + 5'-Phosphoribosylglycinamide <=> ADP + Orthophosphate + 5'-Phosphoribosyl-N-formylglycinamide (R06974, EC 6.3.1.21). Catalysed by phosphoribosylglycinamide formyltransferase 2: CBF45_01285.
4. 5'-Phosphoribosyl-N-formylglycinamide => 2-(Formamido)-N1-(5'-phosphoribosyl)acetamidine. ATP + 5'-Phosphoribosyl-N-formylglycinamide + L-Glutamine + H2O <=> ADP + Orthophosphate + 2-(Formamido)-N1-(5'-phosphoribosyl)acetamidine + L-Glutamate (R04463, EC 6.3.5.3). Catalysed by phosphoribosylformylglycinamidine synthase: CBF45_06340.
5. 2-(Formamido)-N1-(5'-phosphoribosyl)acetamidine => Aminoimidazole ribotide. ATP + 2-(Formamido)-N1-(5'-phosphoribosyl)acetamidine <=> ADP + Orthophosphate + Aminoimidazole ribotide (R04208, EC 6.3.3.1). Catalysed by phosphoribosylformylglycinamidine cyclo-ligase: CBF45_05985.
6. Aminoimidazole ribotide => 5-Carboxyamino-1-(5-phospho-D-ribosyl)imidazole. ATP + Aminoimidazole ribotide + HCO3- <=> ADP + Orthophosphate + 5-Carboxyamino-1-(5-phospho-D-ribosyl)imidazole (R07404, EC 6.3.4.18). Catalysed by 5-(carboxyamino)imidazole ribonucleotide synthase: CBF45_02375.
7. 5-Carboxyamino-1-(5-phospho-D-ribosyl)imidazole <=> 1-(5-Phospho-D-ribosyl)-5-amino-4-imidazolecarboxylate (R07405, EC 5.4.99.18). Catalysed by 5-(carboxyamino)imidazole ribonucleotide mutase: CBF45_02370.
8. 1-(5-Phospho-D-ribosyl)-5-amino-4-imidazolecarboxylate <=> 1-(5'-Phosphoribosyl)-5-amino-4-(N-succinocarboxamide)-imidazole. ATP + 1-(5-Phospho-D-ribosyl)-5-amino-4-imidazolecarboxylate + L-Aspartate <=> ADP + Orthophosphate + 1-(5'-Phosphoribosyl)-5-amino-4-(N-succinocarboxamide)-imidazole (R04591, EC 6.3.2.6). Catalysed by phosphoribosylaminoimidazole-succinocarboxamide synthase: CBF45_02365.
9. 1-(5'-Phosphoribosyl)-5-amino-4-(N-succinocarboxamide)-imidazole <=> 1-(5'-Phosphoribosyl)-5-amino-4-imidazolecarboxamide. 1-(5'-Phosphoribosyl)-5-amino-4-(N-succinocarboxamide)-imidazole <=> Fumarate + 1-(5'-Phosphoribosyl)-5-amino-4-imidazolecarboxamide (R04559, EC 4.3.2.2). Catalysed by adenylosuccinate lyase: CBF45_04695.
10. 1-(5'-Phosphoribosyl)-5-amino-4-imidazolecarboxamide => 1-(5'-Phosphoribosyl)-5-formamido-4-imidazolecarboxamide. 10-Formyltetrahydrofolate + 1-(5'-Phosphoribosyl)-5-amino-4-imidazolecarboxamide <=> Tetrahydrofolate + 1-(5'-Phosphoribosyl)-5-formamido-4-imidazolecarboxamide (R04560, EC 2.1.2.3). Catalysed by phosphoribosylaminoimidazolecarboxamide formyltransferase / IMP cyclohydrolase: CBF45_03205.
11. 1-(5'-Phosphoribosyl)-5-formamido-4-imidazolecarboxamide <=> IMP. IMP + H2O <=> 1-(5'-Phosphoribosyl)-5-formamido-4-imidazolecarboxamide (R01127, EC 3.5.4.10). Catalysed by phosphoribosylaminoimidazolecarboxamide formyltransferase / IMP cyclohydrolase: CBF45_03205.

[Guanine ribonucleotide biosynthesis, IMP => GDP,GTP (module M00050, complete in this genome)]
1. IMP => Xanthosine 5'-phosphate. IMP + NAD+ + H2O <=> Xanthosine 5'-phosphate + NADH + H+ (R01130, EC 1.1.1.205). Catalysed by IMP dehydrogenase: CBF45_05560.
2. Xanthosine 5'-phosphate => GMP. ATP + Xanthosine 5'-phosphate + Ammonia <=> AMP + Diphosphate + GMP (R01230, EC 6.3.5.2). Catalysed by GMP synthase (glutamine-hydrolysing): CBF45_05565, CBF45_14835. Alternatively: ATP + Xanthosine 5'-phosphate + L-Glutamine + H2O <=> AMP + Diphosphate + GMP + L-Glutamate (R01231, EC 6.3.5.2). Catalysed by GMP synthase (glutamine-hydrolysing): CBF45_05565, CBF45_14835.
3. GMP <=> GDP. ATP + GMP <=> ADP + GDP (R00332, EC 2.7.4.8). Catalysed by guanylate kinase: CBF45_08815.
4. GDP <=> GTP. ATP + GDP <=> ADP + GTP (R00330, EC 2.7.4.6). Catalysed by nucleoside-diphosphate kinase: CBF45_06370.

[Adenine ribonucleotide biosynthesis, IMP => ADP,ATP (module M00049, complete in this genome)]
1. IMP => N6-(1,2-Dicarboxyethyl)-AMP. GTP + IMP + L-Aspartate <=> GDP + Orthophosphate + N6-(1,2-Dicarboxyethyl)-AMP (R01135, EC 6.3.4.4). Catalysed by adenylosuccinate synthase: CBF45_10165.
2. N6-(1,2-Dicarboxyethyl)-AMP => AMP. N6-(1,2-Dicarboxyethyl)-AMP <=> Fumarate + AMP (R01083, EC 4.3.2.2). Catalysed by adenylosuccinate lyase: CBF45_04695.
3. AMP <=> ADP. ATP + AMP <=> 2 ADP (R00127, EC 2.7.4.3). Catalysed by adenylate kinase: CBF45_07165.
4. ADP <=> ATP. ATP + NDP <=> ADP + Nucleoside triphosphate (R00331, EC 2.7.4.6). Catalysed by nucleoside-diphosphate kinase: CBF45_06370.

[Deoxyribonucleotide biosynthesis, ADP/GDP/CDP/UDP => dATP/dGTP/dCTP/dUTP (module M00053, complete in this genome)]
1. ADP => dADP. dADP + Thioredoxin disulfide + H2O <=> Thioredoxin + ADP (R02017, EC 1.17.4.1). Catalysed by ribonucleoside-diphosphate reductase alpha chain: CBF45_10925, CBF45_15040; ribonucleoside-diphosphate reductase beta chain: CBF45_10930, CBF45_15045.
2. dADP <=> dATP. ATP + dADP <=> ADP + dATP (R01137, EC 2.7.4.6). Catalysed by nucleoside-diphosphate kinase: CBF45_06370.
3. New starting compound: GDP => dGDP. dGDP + Thioredoxin disulfide + H2O <=> GDP + Thioredoxin (R02019, EC 1.17.4.1). Catalysed by ribonucleoside-diphosphate reductase alpha chain: CBF45_10925, CBF45_15040; ribonucleoside-diphosphate reductase beta chain: CBF45_10930, CBF45_15045.
4. dGDP <=> dGTP. ATP + dGDP <=> ADP + dGTP (R01857, EC 2.7.4.6). Catalysed by nucleoside-diphosphate kinase: CBF45_06370.
5. New starting compound: CDP => dCDP. dCDP + Thioredoxin disulfide + H2O <=> Thioredoxin + CDP (R02024, EC 1.17.4.1). Catalysed by ribonucleoside-diphosphate reductase alpha chain: CBF45_10925, CBF45_15040; ribonucleoside-diphosphate reductase beta chain: CBF45_10930, CBF45_15045.
6. dCDP => dCTP. ATP + dCDP <=> ADP + dCTP (R02326, EC 2.7.4.6). Catalysed by nucleoside-diphosphate kinase: CBF45_06370.
7. New starting compound: UDP => dUDP. dUDP + Thioredoxin disulfide + H2O <=> Thioredoxin + UDP (R02018, EC 1.17.4.1). Catalysed by ribonucleoside-diphosphate reductase alpha chain: CBF45_10925, CBF45_15040; ribonucleoside-diphosphate reductase beta chain: CBF45_10930, CBF45_15045.
8. dUDP => dUTP. ATP + dUDP <=> ADP + dUTP (R02331, EC 2.7.4.6). Catalysed by nucleoside-diphosphate kinase: CBF45_06370.

[Adenine ribonucleotide degradation, AMP => Urate (module M00958, partly present)]
1. AMP => IMP. Reaction R00181. No gene is listed for this step.
2. IMP => Inosine. IMP + H2O <=> Inosine + Orthophosphate (R01126, EC 3.1.3.5). Catalysed by 5'/3'-nucleotidase: CBF45_00215, CBF45_08945; 5'-nucleotidase / UDP-sugar diphosphatase: CBF45_03715.
3. From the substrate of step 1: AMP => Adenosine. AMP + H2O <=> Adenosine + Orthophosphate (R00183, EC 3.1.3.5). Catalysed by 5'/3'-nucleotidase: CBF45_00215, CBF45_08945; 5'-nucleotidase / UDP-sugar diphosphatase: CBF45_03715.
4. Adenosine => Inosine. Adenosine + H2O <=> Inosine + Ammonia (R01560, EC 3.5.4.4). Catalysed by purine-nucleoside/S-methyl-5'-thioadenosine phosphorylase / adenosine deaminase: CBF45_11235.
5. Inosine <=> Hypoxanthine. Inosine + Orthophosphate <=> Hypoxanthine + alpha-D-Ribose 1-phosphate (R01863, EC 2.4.2.1). Catalysed by purine-nucleoside/S-methyl-5'-thioadenosine phosphorylase / adenosine deaminase: CBF45_11235.
6. Hypoxanthine => Xanthine. Reaction R01768 or R01769. No gene is listed for this step.
7. Xanthine => Urate. Reaction R02103 or R02107. No gene is listed for this step.

[Guanine ribonucleotide degradation, GMP => Urate (module M00959, partly present)]
1. GMP => Guanosine. GMP + H2O <=> Guanosine + Orthophosphate (R01227, EC 3.1.3.5). Catalysed by 5'/3'-nucleotidase: CBF45_00215, CBF45_08945; 5'-nucleotidase / UDP-sugar diphosphatase: CBF45_03715.
2. Guanosine <=> Guanine. Guanosine + Orthophosphate <=> Guanine + alpha-D-Ribose 1-phosphate (R02147, EC 2.4.2.1). Catalysed by purine-nucleoside/S-methyl-5'-thioadenosine phosphorylase / adenosine deaminase: CBF45_11235.
3. Guanine => Xanthine. Reaction R01676. No gene is listed for this step.
4. Xanthine => Urate. Reaction R02103 or R02107. No gene is listed for this step.

[Further reactions]
Urate => 5-Hydroxyisourate. Urate + NADH + H+ + Oxygen <=> 5-Hydroxyisourate + NAD+ + H2O (R09514, EC 1.14.13.113). Catalysed by FAD-dependent urate hydroxylase: CBF45_08035.
D-Ribose 5-phosphate => 5-Phospho-alpha-D-ribose 1-diphosphate. ATP + D-Ribose 5-phosphate <=> AMP + 5-Phospho-alpha-D-ribose 1-diphosphate (R01049, EC 2.7.6.1). Catalysed by ribose-phosphate pyrophosphokinase: CBF45_02750.
1-(5'-Phosphoribosyl)-5-amino-4-imidazolecarboxamide <=> 5-Amino-4-imidazolecarboxyamide. 1-(5'-Phosphoribosyl)-5-amino-4-imidazolecarboxamide + Diphosphate <=> 5-Amino-4-imidazolecarboxyamide + 5-Phospho-alpha-D-ribose 1-diphosphate (R04378, EC 2.4.2.7). Catalysed by adenine phosphoribosyltransferase: CBF45_14945.
AMP => Adenine. AMP + H2O <=> Adenine + D-Ribose 5-phosphate (R00182, EC 3.2.2.4). Catalysed by AMP nucleosidase: CBF45_11895.
dAMP <=> dADP. ATP + dAMP <=> ADP + dADP (R01547, EC 2.7.4.3). Catalysed by adenylate kinase: CBF45_07165.
dAMP <=> Deoxyadenosine. dAMP + H2O <=> Deoxyadenosine + Orthophosphate (R02088, EC 3.1.3.5). Catalysed by 5'/3'-nucleotidase: CBF45_00215, CBF45_08945; 5'-nucleotidase / UDP-sugar diphosphatase: CBF45_03715.
AMP <=> Adenine. AMP + Diphosphate <=> Adenine + 5-Phospho-alpha-D-ribose 1-diphosphate (R00190, EC 2.4.2.7). Catalysed by adenine phosphoribosyltransferase: CBF45_14945.
Adenosine <=> AMP. ATP + Adenosine <=> ADP + AMP (R00185, EC 2.7.1.20). Catalysed by adenosine kinase: CBF45_00745.
Adenosine <=> Adenine. Adenosine + Orthophosphate <=> Adenine + alpha-D-Ribose 1-phosphate (R01561, EC 2.4.2.1). Catalysed by purine-nucleoside/S-methyl-5'-thioadenosine phosphorylase / adenosine deaminase: CBF45_11235.
Xanthosine 5'-phosphate => Xanthosine. Xanthosine 5'-phosphate + H2O <=> Xanthosine + Orthophosphate (R02719, EC 3.1.3.5). Catalysed by 5'/3'-nucleotidase: CBF45_00215, CBF45_08945; 5'-nucleotidase / UDP-sugar diphosphatase: CBF45_03715.
P1,P4-Bis(5'-adenosyl)tetraphosphate => ADP. P1,P4-Bis(5'-adenosyl)tetraphosphate + H2O <=> 2 ADP (R00125, EC 3.6.1.41). Catalysed by bis(5'-nucleosyl)-tetraphosphatase (symmetrical): CBF45_00700.
3',5'-Cyclic AMP => AMP. 3',5'-Cyclic AMP + H2O <=> AMP (R00191, EC 3.1.4.53). Catalysed by 3',5'-cyclic-AMP phosphodiesterase: CBF45_00225, CBF45_08115.
dGTP => dGMP. dGTP + H2O <=> dGMP + Diphosphate (R01855, EC 3.6.1.-). Catalysed by XTP/dITP diphosphohydrolase: CBF45_08240.
dGMP <=> Deoxyguanosine. dGMP + H2O <=> Deoxyguanosine + Orthophosphate (R01968, EC 3.1.3.5). Catalysed by 5'/3'-nucleotidase: CBF45_00215, CBF45_08945; 5'-nucleotidase / UDP-sugar diphosphatase: CBF45_03715.
dGMP <=> dGDP. ATP + dGMP <=> ADP + dGDP (R02090, EC 2.7.4.8). Catalysed by guanylate kinase: CBF45_08815.
N6-Succino-2-amino-2'-deoxyadenylate => dZMP. N6-Succino-2-amino-2'-deoxyadenylate <=> dZMP + Fumarate (R12851, EC 4.3.2.2). Catalysed by adenylosuccinate lyase: CBF45_04695.
dZMP => dZDP. dZMP + ATP <=> dZDP + ADP (R12852, EC 2.7.4.8). Catalysed by guanylate kinase: CBF45_08815.
dZDP => dZTP. dZDP + ATP <=> dZTP + ADP (R12853, EC 2.7.4.6). Catalysed by nucleoside-diphosphate kinase: CBF45_06370.
dGTP => Deoxyguanosine. dGTP + H2O <=> Deoxyguanosine + Triphosphate (R01856, EC 3.1.5.1). Catalysed by dGTPase: CBF45_03640, CBF45_16090.
GTP => Guanosine 3'-diphosphate 5'-triphosphate. ATP + GTP <=> AMP + Guanosine 3'-diphosphate 5'-triphosphate (R00429, EC 2.7.6.5). Catalysed by GTP pyrophosphokinase: CBF45_13905; GTP diphosphokinase / guanosine-3',5'-bis(diphosphate) 3'-diphosphatase: CBF45_08825.
Guanosine 3'-diphosphate 5'-triphosphate <=> Guanosine 3',5'-bis(diphosphate). Guanosine 3'-diphosphate 5'-triphosphate + H2O <=> Guanosine 3',5'-bis(diphosphate) + Orthophosphate (R03409, EC 3.6.1.11, 3.6.1.40). Catalysed by exopolyphosphatase / guanosine-5'-triphosphate,3'-diphosphate pyrophosphatase: CBF45_11415.
Guanosine 3',5'-bis(diphosphate) <=> GDP. Guanosine 3',5'-bis(diphosphate) + H2O <=> GDP + Diphosphate (R00336, EC 3.1.7.2). Catalysed by GTP diphosphokinase / guanosine-3',5'-bis(diphosphate) 3'-diphosphatase: CBF45_08825.
IDP <=> ITP. ATP + IDP <=> ADP + ITP (R00722, EC 2.7.4.6). Catalysed by nucleoside-diphosphate kinase: CBF45_06370.
ITP => IMP. ITP + H2O <=> IMP + Diphosphate (R00720, EC 3.6.1.66). Catalysed by XTP/dITP diphosphohydrolase: CBF45_08240.
ADP-ribose => D-Ribose 5-phosphate. ADP-ribose + H2O <=> AMP + D-Ribose 5-phosphate (R01054, EC 3.6.1.13, 3.6.1.-). Catalysed by ADP-ribose diphosphatase: CBF45_06605.
alpha-D-Ribose 1-phosphate <=> D-Ribose 5-phosphate (R01057, EC 5.4.2.2). Catalysed by phosphomannomutase / phosphoglucomutase: CBF45_02715.
XTP => Xanthosine 5'-phosphate. XTP + H2O <=> Xanthosine 5'-phosphate + Diphosphate (R02720, EC 3.6.1.66). Catalysed by XTP/dITP diphosphohydrolase: CBF45_08240.
dIDP <=> dITP. ATP + dIDP <=> ADP + dITP (R03530, EC 2.7.4.6). Catalysed by nucleoside-diphosphate kinase: CBF45_06370.
dITP => 2'-Deoxyinosine 5'-phosphate. dITP + H2O <=> 2'-Deoxyinosine 5'-phosphate + Diphosphate (R03531, EC 3.6.1.66). Catalysed by XTP/dITP diphosphohydrolase: CBF45_08240.
3'-AMP => Adenosine. 3'-AMP + H2O <=> Adenosine + Orthophosphate (R01562, EC 3.1.3.6). Catalysed by 5'/3'-nucleotidase: CBF45_00215, CBF45_08945.
Guanosine 3'-phosphate => Guanosine. Guanosine 3'-phosphate + H2O <=> Guanosine + Orthophosphate (R02148, EC 3.1.3.6). Catalysed by 5'/3'-nucleotidase: CBF45_00215, CBF45_08945.
Sulfate => Adenylyl sulfate. ATP + Sulfate <=> Diphosphate + Adenylyl sulfate (R00529, EC 2.7.7.4). Catalysed by sulfate adenylyltransferase subunit 1: CBF45_01855; sulfate adenylyltransferase subunit 2: CBF45_01850.

[Modules complete in this genome]
De novo purine biosynthesis, PRPP + glutamine => IMP (M00048)
Adenine ribonucleotide biosynthesis, IMP => ADP,ATP (M00049)
Guanine ribonucleotide biosynthesis, IMP => GDP,GTP (M00050)
Deoxyribonucleotide biosynthesis, ADP/GDP/CDP/UDP => dATP/dGTP/dCTP/dUTP (M00053)
PRPP biosynthesis, ribose-5P => PRPP (M00005)
